Gut microbiome atlas model msp_0519: Nicotinate and nicotinamide metabolism
Organism: Prevotella sp. CAG:924 (metagenomic species pangenome msp_0519)
16 reactions.
The model file names no subsystems; reactions are grouped by the subsystem or pathway that their identifiers have in BiGG, VMH, KEGG or MetaCyc, so a group may be only a fragment of its pathway.

- H2O + NAD → AMP + Nicotinamide ribonucleotide in the cytosol. NAD+ phosphohydrolase (EC 3.6.1.22, 3.6.1.9), no gene assigned.
- ATP + Nicotinamide ribonucleotide ⇌ NAD + PPi in the cytosol. ATP:nicotinamide-nucleotide adenylyltransferase (EC 2.7.7.1, 2.7.7.18), no gene assigned.
- H2O + Nicotinamide ribonucleotide → NH3 + Nicotinate ribonucleotide in the cytosol. Nicotinamide-D-ribonucleotide amidohydrolase (EC 3.5.1.42), no gene assigned.
- PPi + Nicotinate ribonucleotide ⇌ H+ + PRPP + Niacin in the cytosol. Nicotinate D-ribonucleotide:pyrophosphate phosphoribosyltransferase (EC 2.4.2.11), no gene assigned.
- CO2 + PPi + Nicotinate ribonucleotide ⇌ 2 H+ + PRPP + Quinolinate in the cytosol. Nicotinate-nucleotide:pyrophosphate phosphoribosyltransferase (EC 2.4.2.19), no gene assigned.
- Phosphate + Nicotinate D-ribonucleoside ⇌ Niacin + Ribose 1-phosphate in the cytosol. Nicotinate D-ribonucleoside:orthophosphate ribosyltransferase (EC 2.4.2.1), no gene assigned.
- Phosphate + N-Ribosylnicotinamide ⇌ Nicotinamide + Ribose 1-phosphate in the cytosol. N-Ribosylnicotinamide:orthophosphate ribosyltransferase (EC 2.4.2.1), no gene assigned.
- H2O + Nicotinamide → NH3 + Niacin in the cytosol. Nicotinamide amidohydrolase (EC 3.5.1.19), no gene assigned.
- ATP + Nicotinate ribonucleotide ⇌ PPi + Deamido-NAD in the cytosol. ATP:nicotinamide-nucleotide adenylyltransferase (EC 2.7.7.1, 2.7.7.18), no gene assigned.
- H2O + ATP + L-Glutamine + Deamido-NAD → NAD + PPi + AMP + L-Glutamate in the cytosol. Deamido-NAD+:L-glutamine amido-ligase (AMP-forming) (EC 6.3.5.1), no gene assigned.
- H2O + Deamido-NAD → AMP + Nicotinate ribonucleotide in the cytosol. Deamino-NAD+ nucleotidohydrolase (EC 3.6.1.9, 3.6.1.22), no gene assigned.
- H2O + Nicotinate ribonucleotide → Phosphate + H+ + Nicotinate D-ribonucleoside in the cytosol. Nicotinate D-ribonucleotide phosphohydrolase (EC 3.1.3.5), no gene assigned.
- H2O + Nicotinamide ribonucleotide → Phosphate + H+ + N-Ribosylnicotinamide in the cytosol. Nicotinamide ribonucleotide phosphohydrolase (EC 3.1.3.5), no gene assigned.
- ATP + NAD → NADP + ADP in the cytosol. ATP:NAD+ 2'-phosphotransferase (EC 2.7.1.23), no gene assigned.
- O2 + L-Aspartate → H2O2 + H+ + Iminoaspartate in the cytosol. L-aspartate oxidase (EC 1.4.3.16), no gene assigned.
- Glycerone-phosphate + Iminoaspartate → 2 H2O + Phosphate + H+ + Quinolinate in the cytosol. quinolinate synthase (EC 2.5.1.72), no gene assigned.